A KEGG organism pathway
Organism: Psychrobacter urativorans (Prokaryotes > Bacteria > other Gammaproteobacteria > Psychrobacter) (part 5 of 7)
Projected from a reference pathway through KEGG orthologs, so not all of it need apply to this organism.

[Reaction sequence 67 (genes listed for only part of it)]
Step 3: 1-Pyrroline-4-hydroxy-2-carboxylate <=> 2,5-Dioxopentanoate. Reaction R02280. No gene is listed for this step.
Step 4: 2,5-Dioxopentanoate <=> 2-Oxoglutarate. 2,5-Dioxopentanoate + NADP+ + H2O <=> 2-Oxoglutarate + NADPH + H+ (R00264, EC 1.2.1.3). Catalysed by aldehyde dehydrogenase (NAD+): AOC03_11820.

[Reaction sequence 68 (genes listed for only part of it)]
Step 1: 5-(2-Hydroxyethyl)-4-methylthiazole <=> 4-Methyl-5-(2-phosphooxyethyl)thiazole. Reaction R04448. No gene is listed for this step.
Step 2: New starting compound: 4-Amino-5-hydroxymethyl-2-methylpyrimidine <=> 4-Amino-2-methyl-5-(phosphooxymethyl)pyrimidine. ATP + 4-Amino-5-hydroxymethyl-2-methylpyrimidine <=> ADP + 4-Amino-2-methyl-5-(phosphooxymethyl)pyrimidine (R03471, EC 2.7.1.49). Catalysed by hydroxymethylpyrimidine/phosphomethylpyrimidine kinase: AOC03_07300.
Step 3: 4-Amino-2-methyl-5-(phosphooxymethyl)pyrimidine <=> 4-Amino-5-hydroxymethyl-2-methylpyrimidine diphosphate. Reaction R04509 (AOC03_07300), as in step 7 of reaction sequence 59.
Step 4: 4-Amino-5-hydroxymethyl-2-methylpyrimidine diphosphate + 4-Methyl-5-(2-phosphooxyethyl)thiazole <=> Thiamin monophosphate. 4-Amino-5-hydroxymethyl-2-methylpyrimidine diphosphate + 4-Methyl-5-(2-phosphooxyethyl)thiazole <=> Diphosphate + Thiamin monophosphate (R03223, EC 2.5.1.3). Catalysed by thiamine-phosphate pyrophosphorylase: AOC03_02865.

[Reaction sequence 69 (genes listed for only part of it)]
Step 1: Dimethylallyl diphosphate + Isopentenyl diphosphate <=> Geranyl diphosphate. Dimethylallyl diphosphate + Isopentenyl diphosphate <=> Diphosphate + Geranyl diphosphate (R01658, EC 2.5.1.1). Catalysed by farnesyl diphosphate synthase: AOC03_05165.
Step 2: Geranyl diphosphate + Isopentenyl diphosphate <=> trans,trans-Farnesyl diphosphate. Geranyl diphosphate + Isopentenyl diphosphate <=> Diphosphate + trans,trans-Farnesyl diphosphate (R02003, EC 2.5.1.10). Catalysed by farnesyl diphosphate synthase: AOC03_05165.
Step 3: trans,trans-Farnesyl diphosphate + Isopentenyl diphosphate <=> Geranylgeranyl diphosphate. Reaction R02061. No gene is listed for this step.

[Reaction sequence 70 (genes listed for only part of it)]
Step 1: Putrescine <=> N-Acetylputrescine. Reaction R01156. No gene is listed for this step.
Step 2: N-Acetylputrescine <=> N4-Acetylaminobutanal. N-Acetylputrescine + H2O + Oxygen <=> N4-Acetylaminobutanal + Ammonia + Hydrogen peroxide (R04025, EC 1.4.3.4). Catalysed by monoamine oxidase: AOC03_01935, AOC03_01950.
Step 3: N4-Acetylaminobutanal <=> 4-Acetamidobutanoate. N4-Acetylaminobutanal + NAD+ + H2O <=> 4-Acetamidobutanoate + NADH + H+ (R05050, EC 1.2.1.3). Catalysed by aldehyde dehydrogenase (NAD+): AOC03_11820.
Step 4: 4-Acetamidobutanoate <=> 4-Aminobutanoate. Reaction R01987. No gene is listed for this step.

[Reaction sequence 71 (genes listed for only part of it)]
Step 1: alpha-D-Glucose <=> alpha-D-Glucose 6-phosphate. Reaction R01786 or R02189. No gene is listed for this step.
Step 2: alpha-D-Glucose 6-phosphate <=> D-Glucose 1-phosphate. D-Glucose 1-phosphate <=> alpha-D-Glucose 6-phosphate (R00959, EC 5.4.2.2). Catalysed by phosphomannomutase / phosphoglucomutase: AOC03_03370.
Step 3: D-Glucose 1-phosphate <=> UDP-glucose. UTP + D-Glucose 1-phosphate <=> Diphosphate + UDP-glucose (R00289, EC 2.7.7.9). Catalysed by UTP--glucose-1-phosphate uridylyltransferase: AOC03_06995.

[Reaction sequence 72 (genes listed for only part of it)]
Step 1: S,S-Dimethyl-beta-propiothetin <=> 3-(Methylthio)propanoate. Reaction R10333. No gene is listed for this step.
Step 2: 3-(Methylthio)propanoate <=> 3-(Methylthio)propanoyl-CoA. ATP + 3-(Methylthio)propanoate + CoA <=> AMP + Diphosphate + 3-(Methylthio)propanoyl-CoA (R10820, EC 6.2.1.44). Catalysed by 3-(methylthio)propionyl---CoA ligase: AOC03_07390.
Step 3: 3-(Methylthio)propanoyl-CoA <=> 3-(Methylthio)acryloyl-CoA. 3-(Methylthio)propanoyl-CoA + Acceptor <=> 3-(Methylthio)acryloyl-CoA + Reduced acceptor (R11130, EC 1.3.99.41). Catalysed by 3-(methylsulfanyl)propanoyl-CoA dehydrogenase: AOC03_00320, AOC03_00325, AOC03_07150.
Step 4: 3-(Methylthio)acryloyl-CoA <=> Methanethiol + Acetaldehyde. Reaction R10936. No gene is listed for this step.

[Further reactions]
- 3-Oxopropanoate <=> 3-Hydroxypropanoate. 3-Hydroxypropanoate + NADP+ <=> 3-Oxopropanoate + NADPH + H+ (R09289, EC 1.1.1.-). Catalysed by 3-hydroxy acid dehydrogenase / malonic semialdehyde reductase: AOC03_05365.
- 3-Hydroxypropionyl-CoA <=> Propenoyl-CoA. 3-Hydroxypropionyl-CoA <=> Propenoyl-CoA + H2O (R03045, EC 4.2.1.17). Catalysed by 3-hydroxyacyl-CoA dehydrogenase / enoyl-CoA hydratase / 3-hydroxybutyryl-CoA epimerase / enoyl-CoA isomerase: fadB.
- 2-Hydroxy-2,4-pentadienoate <=> 4-Hydroxy-2-oxopentanoate. 2-Hydroxy-2,4-pentadienoate + H2O <=> 4-Hydroxy-2-oxopentanoate (R02601, EC 4.2.1.80). Catalysed by 2-keto-4-pentenoate hydratase: AOC03_11585.
- 4-Hydroxy-2-oxopentanoate <=> Pyruvate + Acetaldehyde. Acetaldehyde + Pyruvate <=> 4-Hydroxy-2-oxopentanoate (R00750, EC 4.1.3.39). Catalysed by 4-hydroxy 2-oxovalerate aldolase: AOC03_11595.
- Acetaldehyde <=> Acetyl-CoA. Acetaldehyde + CoA + NAD+ <=> Acetyl-CoA + NADH + H+ (R00228, EC 1.2.1.10). Catalysed by acetaldehyde dehydrogenase: AOC03_11590.
- 3-Oxo-OPC8-CoA <=> OPC6-CoA. OPC6-CoA + Acetyl-CoA <=> CoA + 3-Oxo-OPC8-CoA (R07891, EC 2.3.1.16). Catalysed by acetyl-CoA acyltransferase: fadA.
- 3-Oxo-OPC6-CoA <=> OPC4-CoA. OPC4-CoA + Acetyl-CoA <=> CoA + 3-Oxo-OPC6-CoA (R07895, EC 2.3.1.16). Catalysed by acetyl-CoA acyltransferase: fadA.
- 3-Oxo-OPC4-CoA <=> (+)-7-Isojasmonic acid CoA. (+)-7-Isojasmonic acid CoA + Acetyl-CoA <=> CoA + 3-Oxo-OPC4-CoA (R07899, EC 2.3.1.16). Catalysed by acetyl-CoA acyltransferase: fadA.
- Pyruvate <=> Phosphoenolpyruvate. ATP + Pyruvate + H2O <=> AMP + Phosphoenolpyruvate + Orthophosphate (R00199, EC 2.7.9.2). Catalysed by pyruvate, water dikinase: AOC03_11100.
- 2-Oxoglutarate <=> L-Glutamate. L-Glutamate + NADP+ + H2O <=> 2-Oxoglutarate + Ammonia + NADPH + H+ (R00248, EC 1.4.1.4). Catalysed by glutamate dehydrogenase (NADP+): AOC03_09405.
- 5'-Methylthioadenosine <=> S-Methyl-5-thio-D-ribose 1-phosphate. 5'-Methylthioadenosine + Orthophosphate <=> Adenine + S-Methyl-5-thio-D-ribose 1-phosphate (R01402, EC 2.4.2.28). Catalysed by purine-nucleoside/S-methyl-5'-thioadenosine phosphorylase / adenosine deaminase: AOC03_01965.
- 4-Methylthio-2-oxobutanoic acid <=> L-Methionine. 4-Methylthio-2-oxobutanoic acid + L-Glutamate <=> L-Methionine + 2-Oxoglutarate (R07396, EC 2.6.1.57). Catalysed by aromatic-amino-acid transaminase: AOC03_11365.
- 5-Oxopentanoate <=> Glutarate. 5-Oxopentanoate + NAD+ + H2O <=> Glutarate + NADH + H+ (R02401, EC 1.2.1.20). Catalysed by succinate-semialdehyde dehydrogenase / glutarate-semialdehyde dehydrogenase: gabD (AOC03_02480).
- D-Glycerate <=> 2-Phospho-D-glycerate. D-Glycerate + ATP <=> 2-Phospho-D-glycerate + ADP (R08572, EC 2.7.1.165). Catalysed by glycerate 2-kinase: AOC03_11360.
- Uridine <=> alpha-D-Ribose 1-phosphate. Uridine + Orthophosphate <=> Uracil + alpha-D-Ribose 1-phosphate (R01876, EC 2.4.2.2). Catalysed by purine/pyrimidine-nucleoside phosphorylase: AOC03_02430, AOC03_06730.
- Demethylmenaquinol <=> Menaquinol. Demethylmenaquinol + S-Adenosyl-L-methionine <=> Menaquinol + S-Adenosyl-L-homocysteine (R09736, EC 2.1.1.163). Catalysed by demethylmenaquinone methyltransferase / 2-methoxy-6-polyprenyl-1,4-benzoquinol methylase: AOC03_02820.
- UDP-glucose <=> UDP-glucuronate. UDP-glucose + H2O + 2 NAD+ <=> UDP-glucuronate + 2 NADH + 2 H+ (R00286, EC 1.1.1.22). Catalysed by UDPglucose 6-dehydrogenase: AOC03_07005.
- Cob(II)yrinate a,c diamide <=> Adenosyl cobyrinate a,c diamide. 2 ATP + 2 Cob(II)yrinate a,c diamide + [Reduced NADPH---hemoprotein reductase] <=> 2 Triphosphate + 2 Adenosyl cobyrinate a,c diamide + [Oxidized NADPH---hemoprotein reductase] (R12184, EC 2.5.1.17). Catalysed by cob(I)alamin adenosyltransferase: AOC03_11760.
- Dimethylbenzimidazole <=> N1-(5-Phospho-alpha-D-ribosyl)-5,6-dimethylbenzimidazole. Nicotinate D-ribonucleotide + Dimethylbenzimidazole <=> Nicotinate + N1-(5-Phospho-alpha-D-ribosyl)-5,6-dimethylbenzimidazole + H+ (R04148, EC 2.4.2.21). Catalysed by nicotinate-nucleotide--dimethylbenzimidazole phosphoribosyltransferase: AOC03_11290.
- N1-(5-Phospho-alpha-D-ribosyl)-5,6-dimethylbenzimidazole <=> alpha-Ribazole. N1-(5-Phospho-alpha-D-ribosyl)-5,6-dimethylbenzimidazole + H2O <=> alpha-Ribazole + Orthophosphate (R04594, EC 3.1.3.73). Catalysed by alpha-ribazole phosphatase: AOC03_11300.
- Adenosine-GDP-cobinamide + alpha-Ribazole <=> Cobamide coenzyme. Cobamide coenzyme + GMP <=> Adenosine-GDP-cobinamide + alpha-Ribazole (R05223, EC 2.7.8.26). Catalysed by adenosylcobinamide-GDP ribazoletransferase: AOC03_11295.
- trans-Cinnamate <=> cis-3-(3-Carboxyethenyl)-3,5-cyclohexadiene-1,2-diol. trans-Cinnamate + Oxygen + NADH + H+ <=> cis-3-(3-Carboxyethenyl)-3,5-cyclohexadiene-1,2-diol + NAD+ (R06783, EC 1.14.12.19). Catalysed by 3-phenylpropionate/trans-cinnamate dioxygenase ferredoxin reductase component: AOC03_11575; 3-phenylpropionate/trans-cinnamate dioxygenase ferredoxin component: AOC03_11570.
- 2-(1,2-Epoxy-1,2-dihydrophenyl)acetyl-CoA <=> 2-Oxepin-2(3H)-ylideneacetyl-CoA (R09837, EC 5.3.3.18). Catalysed by 2-(1,2-epoxy-1,2-dihydrophenyl)acetyl-CoA isomerase: AOC03_10230.
- 3-Oxo-5,6-dehydrosuberyl-CoA <=> 5-Carboxy-2-pentenoyl-CoA. 3-Oxo-5,6-dehydrosuberyl-CoA + CoA <=> 5-Carboxy-2-pentenoyl-CoA + Acetyl-CoA (R09839, EC 2.3.1.223). Catalysed by 2-(1,2-epoxy-1,2-dihydrophenyl)acetyl-CoA isomerase: AOC03_10230.
- 5-Carboxy-2-pentenoyl-CoA <=> (3S)-3-Hydroxyadipyl-CoA. 5-Carboxy-2-pentenoyl-CoA + H2O <=> (3S)-3-Hydroxyadipyl-CoA (R06942, EC 4.2.1.17). Catalysed by 3-hydroxyacyl-CoA dehydrogenase / enoyl-CoA hydratase / 3-hydroxybutyryl-CoA epimerase / enoyl-CoA isomerase: fadB.
- (3S)-3-Hydroxyadipyl-CoA <=> 3-Oxoadipyl-CoA. (3S)-3-Hydroxyadipyl-CoA + NAD+ <=> 3-Oxoadipyl-CoA + NADH + H+ (R06941, EC 1.1.1.35). Catalysed by 3-hydroxyacyl-CoA dehydrogenase / enoyl-CoA hydratase / 3-hydroxybutyryl-CoA epimerase / enoyl-CoA isomerase: fadB.
- 3-Oxoadipyl-CoA <=> Succinyl-CoA. Succinyl-CoA + Acetyl-CoA <=> CoA + 3-Oxoadipyl-CoA (R00829, EC 2.3.1.16). Catalysed by acetyl-CoA acyltransferase: fadA.
- Coproporphyrin III <=> Fe-coproporphyrin III. Fe-coproporphyrin III + 2 H+ <=> Coproporphyrin III + Fe2+ (R11329, EC 4.99.1.9). Catalysed by protoporphyrin/coproporphyrin ferrochelatase: hemH.
- L-Leucine <=> 4-Methyl-2-oxopentanoate. L-Leucine + 2-Oxoglutarate <=> 4-Methyl-2-oxopentanoate + L-Glutamate (R01090, EC 2.6.1.42). Catalysed by branched-chain amino acid aminotransferase: AOC03_00630.
- D-Mannose 6-phosphate <=> D-Mannose 1-phosphate (R01818, EC 5.4.2.8). Catalysed by phosphomannomutase: AOC03_07010; phosphomannomutase / phosphoglucomutase: AOC03_03370.
- Oxaloacetate <=> L-Aspartate. L-Aspartate + 2-Oxoglutarate <=> Oxaloacetate + L-Glutamate (R00355, EC 2.6.1.1). Catalysed by aspartate aminotransferase: AOC03_10095.
- Pyruvate <=> L-Alanine. L-Alanine + 2-Oxoglutarate <=> Pyruvate + L-Glutamate (R00258, EC 2.6.1.2). Catalysed by alanine-synthesizing transaminase: AOC03_02800.
- N-Acetyl-L-citrulline <=> L-Citrulline. N-Acetyl-L-citrulline + H2O <=> Acetate + L-Citrulline (R09107, EC 3.5.1.16). Catalysed by acetylornithine deacetylase: AOC03_04345.
- Anthraniloyl-CoA <=> 2-Methylquinolin-4-ol. Anthraniloyl-CoA + 2 Malonyl-CoA <=> 2-Methylquinolin-4-ol + 3 CO2 + 3 CoA (R12049, EC 2.3.1.-). Catalysed by acyl carrier protein: AOC03_03665.
- Indoleglycerol phosphate <=> Indole. Indoleglycerol phosphate <=> Indole + D-Glyceraldehyde 3-phosphate (R02340, EC 4.2.1.20). Catalysed by tryptophan synthase alpha chain: AOC03_03915; tryptophan synthase beta chain: AOC03_03925.
- L-2-Amino-6-oxoheptanedioate <=> meso-2,6-Diaminoheptanedioate. meso-2,6-Diaminoheptanedioate + NADP+ + H2O <=> L-2-Amino-6-oxoheptanedioate + Ammonia + NADPH + H+ (R02755, EC 1.4.1.16). Catalysed by diaminopimelate dehydrogenase: AOC03_01195.
- Acetate <=> Acetyl-CoA. ATP + Acetate + CoA <=> AMP + Diphosphate + Acetyl-CoA (R00235, EC 6.2.1.1). Catalysed by acetyl-CoA synthetase: AOC03_07435.
- 5,10-Methylenetetrahydrofolate <=> 5-Methyltetrahydrofolate. 5-Methyltetrahydrofolate + NAD+ <=> 5,10-Methylenetetrahydrofolate + NADH + H+ (R07168, EC 1.5.1.54). Catalysed by methylenetetrahydrofolate reductase (NADH): AOC03_00340.
- Thiamin monophosphate <=> Thiamine. Thiamin monophosphate + H2O <=> Thiamine + Orthophosphate (R02135, EC 3.1.3.100). Catalysed by ribosome biogenesis GTPase / thiamine phosphate phosphatase: AOC03_02955.
- 2-trans,6-trans-Farnesal <=> Farnesoic acid. 2-trans,6-trans-Farnesal + NAD+ + H2O <=> Farnesoic acid + NADH + H+ (R08146, EC 1.2.1.3). Catalysed by aldehyde dehydrogenase (NAD+): AOC03_11820.
- L-Threonine <=> 2-Oxobutanoate. L-Threonine <=> 2-Oxobutanoate + Ammonia (R00996, EC 4.3.1.19). Catalysed by threonine dehydratase: AOC03_00270.
- 7,8-Dihydroneopterin 3'-triphosphate <=> 6-Pyruvoyltetrahydropterin. 7,8-Dihydroneopterin 3'-triphosphate <=> 6-Pyruvoyltetrahydropterin + Triphosphate (R04286, EC 4.2.3.12). Catalysed by 6-pyruvoyltetrahydropterin/6-carboxytetrahydropterin synthase: AOC03_00110.
- L-Serine <=> O-Acetyl-L-serine. L-Serine + Acetyl-CoA <=> O-Acetyl-L-serine + CoA (R00586, EC 2.3.1.30). Catalysed by serine O-acetyltransferase: AOC03_00825.
- Ammonia <=> L-Glutamine. ATP + L-Glutamate + Ammonia <=> ADP + Orthophosphate + L-Glutamine (R00253, EC 6.3.1.2). Catalysed by glutamine synthetase: glnA (AOC03_00380).
- (2R)-3-Sulfolactate <=> 3-Sulfopyruvate. (2R)-3-Sulfolactate + NAD+ <=> 3-Sulfopyruvate + NADH + H+ (R07136, EC 1.1.1.37). Catalysed by malate dehydrogenase: AOC03_04310.
- 5-Carboxymethyl-2-hydroxymuconate <=> 5-Carboxy-2-oxohept-3-enedioate (R04379, EC 5.3.3.10). Catalysed by 5-carboxymethyl-2-hydroxymuconate isomerase: AOC03_07140.
- Acetoacetate <=> (R)-3-Hydroxybutanoate. (R)-3-Hydroxybutanoate + NAD+ <=> Acetoacetate + NADH + H+ (R01361, EC 1.1.1.30). Catalysed by 3-hydroxybutyrate dehydrogenase: AOC03_02695.
- 1-Dephospho-KDO2-lipid A <=> 1-PEtN-KDO2-lipid A. Phosphatidylethanolamine + 1-Dephospho-KDO2-lipid A <=> Diacylglycerol + 1-PEtN-KDO2-lipid A (R12202, EC 2.7.8.43). Catalysed by lipid A ethanolaminephosphotransferase: AOC03_00975.
- Uracil <=> (Z)-3-Ureidoacrylate peracid. Uracil + Reduced FMN + Oxygen <=> (Z)-3-Ureidoacrylate peracid + FMN (R09936, EC 1.14.99.46). Catalysed by flavin reductase: AOC03_09120.
- L-Serine <=> Pyruvate. L-Serine <=> Pyruvate + Ammonia (R00220, EC 4.3.1.17, 4.3.1.19). Catalysed by L-serine dehydratase: AOC03_00745; threonine dehydratase: AOC03_00270.
- 3-Aminopropanal <=> beta-Alanine. 3-Aminopropanal + NAD+ + H2O <=> beta-Alanine + NADH + H+ (R00904, EC 1.2.1.3). Catalysed by aldehyde dehydrogenase (NAD+): AOC03_11820.
- 8-Amino-7-(carboxyamino)nonanoate <=> Dethiobiotin. 8-Amino-7-(carboxyamino)nonanoate + ATP <=> Dethiobiotin + ADP + Orthophosphate (R12934, EC 6.3.3.3). Catalysed by dethiobiotin synthetase: AOC03_08260.
- 1D-myo-Inositol 3-phosphate <=> myo-Inositol. 1D-myo-Inositol 3-phosphate + H2O <=> myo-Inositol + Orthophosphate (R01187, EC 3.1.3.25). Catalysed by myo-inositol-1(or 4)-monophosphatase: AOC03_07675.
- gamma-Glutamyl-gamma-aminobutyraldehyde <=> 4-(L-gamma-Glutamylamino)butanoate. gamma-Glutamyl-gamma-aminobutyraldehyde + NAD+ + H2O <=> 4-(L-gamma-Glutamylamino)butanoate + NADH + H+ (R07417, EC 1.2.1.99). Catalysed by 4-(gamma-glutamylamino)butanal dehydrogenase: AOC03_00860.
- gamma-Glutamyl-gamma-aminobutyraldehyde <=> 4-(L-gamma-Glutamylamino)butanoate. gamma-Glutamyl-gamma-aminobutyraldehyde + NADP+ + H2O <=> 4-(L-gamma-Glutamylamino)butanoate + NADPH + H+ (R07418, EC 1.2.1.99). Catalysed by 4-(gamma-glutamylamino)butanal dehydrogenase: AOC03_00860.
- (S)-Malate <=> Pyruvate + CO2. (S)-Malate + NADP+ <=> Pyruvate + CO2 + NADPH + H+ (R00216, EC 1.1.1.40). Catalysed by malate dehydrogenase (oxaloacetate-decarboxylating)(NADP+): AOC03_11735.
- Sulfate <=> Adenylyl sulfate. ATP + Sulfate <=> Diphosphate + Adenylyl sulfate (R00529, EC 2.7.7.4). Catalysed by sulfate adenylyltransferase: sat (AOC03_01740).
- 3'-Phosphoadenylyl sulfate <=> Sulfite. Thioredoxin + 3'-Phosphoadenylyl sulfate <=> Thioredoxin disulfide + Sulfite + Adenosine 3',5'-bisphosphate (R02021, EC 1.8.4.8). Catalysed by phosphoadenosine phosphosulfate reductase: AOC03_01755.
- Sulfite <=> Hydrogen sulfide. Hydrogen sulfide + 3 NADP+ + 3 H2O <=> Sulfite + 3 NADPH + 3 H+ (R00858, EC 1.8.1.2). Catalysed by sulfite reductase (NADPH) hemoprotein beta-component: AOC03_01745.
- UDP-alpha-D-galactose <=> UDP-glucose. UDP-glucose <=> UDP-alpha-D-galactose (R00291, EC 5.1.3.2). Catalysed by UDP-glucose 4-epimerase: AOC03_06990, AOC03_09950.
- 2-Oxo-2,3-dihydrofuran-5-acetate <=> 3-Oxoadipate. 2-Oxo-2,3-dihydrofuran-5-acetate + H2O <=> 3-Oxoadipate (R02991, EC 3.1.1.24). Catalysed by 3-oxoadipate enol-lactonase: AOC03_10235.
- sn-Glycerol 3-phosphate <=> 1-Acyl-sn-glycerol 3-phosphate. sn-Glycerol 3-phosphate + Acyl-CoA <=> 1-Acyl-sn-glycerol 3-phosphate + CoA (R00851, EC 2.3.1.15). Catalysed by glycerol-3-phosphate O-acyltransferase: AOC03_07130.
- 1,2-Diacyl-sn-glycerol <=> Triacylglycerol. Triacylglycerol + CoA <=> 1,2-Diacyl-sn-glycerol + Acyl-CoA (R02251, EC 2.3.1.20). Catalysed by wax synthase / diacylglycerol O-acyltransferase: AOC03_07680.
- (S)-1-Pyrroline-5-carboxylate <=> L-Proline. L-Proline + NAD+ <=> (S)-1-Pyrroline-5-carboxylate + NADH + H+ (R01248, EC 1.5.1.2). Catalysed by pyrroline-5-carboxylate reductase: AOC03_07290.
- Succinate semialdehyde <=> Succinate. Succinate semialdehyde + NAD+ + H2O <=> Succinate + NADH + H+ (R00713, EC 1.2.1.16). Catalysed by succinate-semialdehyde dehydrogenase / glutarate-semialdehyde dehydrogenase: gabD.
- Succinate semialdehyde <=> Succinate. Succinate semialdehyde + NADP+ + H2O <=> Succinate + NADPH + H+ (R00714, EC 1.2.1.16, 1.2.1.79). Catalysed by succinate-semialdehyde dehydrogenase / glutarate-semialdehyde dehydrogenase: gabD.
- L-Ornithine <=> D-Ornithine (R00672, EC 5.1.1.10). Catalysed by amino-acid racemase: AOC03_06530.
- L-Arogenate <=> L-Phenylalanine. L-Arogenate <=> L-Phenylalanine + H2O + CO2 (R00691, EC 4.2.1.51). Catalysed by chorismate mutase / prephenate dehydratase: AOC03_00785.
- L-Ornithine <=> Putrescine. L-Ornithine <=> Putrescine + CO2 (R00670, EC 4.1.1.17). Catalysed by ornithine decarboxylase: AOC03_06595.
- D-Glucose 1-phosphate <=> D-Glucose 6-phosphate (R08639, EC 5.4.2.2). Catalysed by phosphomannomutase / phosphoglucomutase: AOC03_03370.
- Hexadecanoic acid <=> Palmitoyl-CoA. ATP + Hexadecanoic acid + CoA <=> AMP + Palmitoyl-CoA + Diphosphate (R01280, EC 6.2.1.3). Catalysed by long-chain-fatty-acid---CoA ligase: AOC03_04845, AOC03_04850.
- Ubiquinone + NADH + H+ => Ubiquinol + NAD+. Ubiquinone + NADH + H+ + 4 H+ <=> Ubiquinol + NAD+ + 4 H+ (R11945, EC 7.1.1.2). Catalysed by NADH-quinone oxidoreductase subunit A: AOC03_03305; NADH-quinone oxidoreductase subunit B: AOC03_03300; NADH-quinone oxidoreductase subunit E: AOC03_03290; NADH-quinone oxidoreductase subunit F: AOC03_03285; NADH-quinone oxidoreductase subunit G: AOC03_03280; NADH-quinone oxidoreductase subunit H: AOC03_03275; NADH-quinone oxidoreductase subunit I: AOC03_03270; NADH-quinone oxidoreductase subunit J: AOC03_03265; NADH-quinone oxidoreductase subunit K: AOC03_03260; NADH-quinone oxidoreductase subunit L: AOC03_03255; NADH-quinone oxidoreductase subunit M: AOC03_03250; NADH-quinone oxidoreductase subunit N: AOC03_03245; NADH-quinone oxidoreductase subunit C/D: AOC03_03295.
- D-Ribose 5-phosphate <=> 5-Phospho-alpha-D-ribose 1-diphosphate. ATP + D-Ribose 5-phosphate <=> AMP + 5-Phospho-alpha-D-ribose 1-diphosphate (R01049, EC 2.7.6.1). Catalysed by ribose-phosphate pyrophosphokinase: AOC03_07340.
- 2-Oxoadipate <=> Glutaryl-CoA. 2-Oxoadipate + CoA + NAD+ <=> Glutaryl-CoA + CO2 + NADH + H+ (R01933, EC 1.2.1.-). Catalysed by dihydrolipoyl dehydrogenase: AOC03_06975, AOC03_10330; 2-oxoglutarate dehydrogenase E2 component (dihydrolipoamide succinyltransferase): AOC03_06970.
- Cadaverine <=> N-Hydroxycadaverine. Cadaverine + FADH2 + Oxygen <=> N-Hydroxycadaverine + FAD + H2O (R13598, EC 1.14.13.-). Catalysed by putrescine/cadaverine/1,3-diaminopropane N-hydroxylase: AOC03_12110.
- Malonyl-[acyl-carrier protein] + Hexadecanoyl-[acp] <=> 3-Oxostearoyl-[acp]. Hexadecanoyl-[acp] + Malonyl-[acyl-carrier protein] <=> 3-Oxostearoyl-[acp] + Acyl-carrier protein + CO2 (R07762, EC 2.3.1.179, 2.3.1.41). Catalysed by 3-oxoacyl-[acyl-carrier-protein] synthase I: AOC03_05015; 3-oxoacyl-[acyl-carrier-protein] synthase II: AOC03_05395.
- 3-Oxostearoyl-[acp] <=> (3R)-3-Hydroxyoctadecanoyl-[acyl-carrier protein]. 3-Oxostearoyl-[acp] + NADPH + H+ <=> (3R)-3-Hydroxyoctadecanoyl-[acyl-carrier protein] + NADP+ (R07763, EC 1.1.1.100). Catalysed by 3-oxoacyl-[acyl-carrier protein] reductase: fabG, AOC03_04885, AOC03_12345.
- (3R)-3-Hydroxyoctadecanoyl-[acyl-carrier protein] <=> (2E)-Octadecenoyl-[acp]. (3R)-3-Hydroxyoctadecanoyl-[acyl-carrier protein] <=> (2E)-Octadecenoyl-[acp] + H2O (R07764, EC 2.3.1.-, 4.2.1.-). Catalysed by 3-hydroxyacyl-[acyl-carrier-protein] dehydratase: AOC03_10675.
- (2E)-Octadecenoyl-[acp] <=> Octadecanoyl-[acyl-carrier protein]. (2E)-Octadecenoyl-[acp] + NADH + H+ <=> Octadecanoyl-[acyl-carrier protein] + NAD+ (R07765, EC 1.3.1.9). Catalysed by enoyl-[acyl-carrier protein] reductase I: AOC03_00445.
- Octanoic acid <=> [Lipoyl-carrier protein E2]-N6-octanoyl-L-lysine. ATP + Octanoic acid + Lipoyl-carrier protein E2 <=> [Lipoyl-carrier protein E2]-N6-octanoyl-L-lysine + AMP + Diphosphate (R12429, EC 6.3.1.20). Catalysed by lipoate---protein ligase: lplA (AOC03_07415).
- Retinol <=> Retinal. Retinol + NAD+ <=> Retinal + NADH + H+ (R02124, EC 1.1.1.1). Catalysed by S-(hydroxymethyl)glutathione dehydrogenase / alcohol dehydrogenase: AOC03_09360; alcohol dehydrogenase, propanol-preferring: AOC03_09790.
- CoA <=> Acyl-carrier protein. CoA + Apo-[acyl-carrier protein] <=> Adenosine 3',5'-bisphosphate + Acyl-carrier protein (R01625, EC 2.7.8.-). Catalysed by 4'-phosphopantetheinyl transferase: AOC03_11895.
- Pantetheine 4'-phosphate <=> Dephospho-CoA. Dephospho-CoA + H2O <=> Pantetheine 4'-phosphate + AMP (R03036, EC 3.6.1.9). Catalysed by nucleoside triphosphate diphosphatase: AOC03_07015.
- (S)-3-Hydroxybutanoyl-CoA <=> (R)-3-Hydroxybutanoyl-CoA (R03276, EC 5.1.2.3). Catalysed by 3-hydroxyacyl-CoA dehydrogenase / enoyl-CoA hydratase / 3-hydroxybutyryl-CoA epimerase / enoyl-CoA isomerase: fadB.
- Propanoyl-CoA <=> Propanoyl phosphate. Propanoyl-CoA + Orthophosphate <=> Propanoyl phosphate + CoA (R00921, EC 2.3.1.8). Catalysed by phosphate acetyltransferase: AOC03_07520.
- Propanoyl-CoA <=> 2-Methylacetoacetyl-CoA. Propanoyl-CoA + Acetyl-CoA <=> CoA + 2-Methylacetoacetyl-CoA (R00927, EC 2.3.1.16). Catalysed by acetyl-CoA acyltransferase: fadA.
- Fumarate <=> L-Aspartate. L-Aspartate <=> Fumarate + Ammonia (R00490, EC 4.3.1.1). Catalysed by aspartate ammonia-lyase: aspA (AOC03_01215).
- Glyoxylate + L-Aspartate <=> Oxaloacetate + Glycine. Glycine + Oxaloacetate <=> Glyoxylate + L-Aspartate (R00373, EC 2.6.1.35). Catalysed by glycine---oxaloacetate transaminase: AOC03_11545.
- L-Glutamate <=> L-Glutamine. L-Glutamine + H2O <=> L-Glutamate + Ammonia (R00256, EC 3.5.1.2, 6.3.5.5). Catalysed by glutaminase: AOC03_01210; carbamoyl-phosphate synthase large subunit: carB; carbamoyl-phosphate synthase small subunit: AOC03_02455.
- L-Glutamate <=> D-Glutamate (R00260, EC 5.1.1.3). Catalysed by glutamate racemase: AOC03_05280.
- L-Glutamate <=> (S)-1-Pyrroline-5-carboxylate. (S)-1-Pyrroline-5-carboxylate + NAD+ + 2 H2O <=> L-Glutamate + NADH + H+ (R00707, EC 1.2.1.88). Catalysed by RHH-type transcriptional regulator, proline utilization regulon repressor / proline dehydrogenase / delta 1-pyrroline-5-carboxylate dehydrogenase: AOC03_01900.
- (4R)-4-Hydroxy-2-oxoglutarate <=> L-erythro-4-Hydroxyglutamate. L-erythro-4-Hydroxyglutamate + 2-Oxoglutarate <=> (4R)-4-Hydroxy-2-oxoglutarate + L-Glutamate (R05052, EC 2.6.1.1). Catalysed by aspartate aminotransferase: AOC03_10095.
- L-erythro-4-Hydroxyglutamate <=> L-1-Pyrroline-3-hydroxy-5-carboxylate. L-1-Pyrroline-3-hydroxy-5-carboxylate + NAD+ + 2 H2O <=> L-erythro-4-Hydroxyglutamate + NADH + H+ (R04444, EC 1.2.1.88). Catalysed by RHH-type transcriptional regulator, proline utilization regulon repressor / proline dehydrogenase / delta 1-pyrroline-5-carboxylate dehydrogenase: AOC03_01900.
- L-erythro-4-Hydroxyglutamate <=> L-1-Pyrroline-3-hydroxy-5-carboxylate. L-1-Pyrroline-3-hydroxy-5-carboxylate + NADP+ + 2 H2O <=> L-erythro-4-Hydroxyglutamate + NADPH + H+ (R04445, EC 1.2.1.88). Catalysed by RHH-type transcriptional regulator, proline utilization regulon repressor / proline dehydrogenase / delta 1-pyrroline-5-carboxylate dehydrogenase: AOC03_01900.
- L-erythro-4-Hydroxyglutamate <=> L-4-Hydroxyglutamate semialdehyde. L-erythro-4-Hydroxyglutamate + NADH + H+ <=> L-4-Hydroxyglutamate semialdehyde + NAD+ + H2O (R05051, EC 1.2.1.88). Catalysed by RHH-type transcriptional regulator, proline utilization regulon repressor / proline dehydrogenase / delta 1-pyrroline-5-carboxylate dehydrogenase: AOC03_01900.
- L-Serine + Glyoxylate <=> Glycine + Hydroxypyruvate. L-Serine + Pyruvate <=> Hydroxypyruvate + L-Alanine (R00585, EC 2.6.1.51). Catalysed by alanine-glyoxylate transaminase / serine-glyoxylate transaminase / serine-pyruvate transaminase: AOC03_11545.
- Ammonia <=> Carbamoyl phosphate. ATP + Ammonia + HCO3- <=> ADP + Carbamoyl phosphate + H2O (R00150, EC 2.7.2.2). Catalysed by carbamate kinase: AOC03_11550.
- Pyruvate <=> (S)-Lactate. (S)-Lactate + 2 Ferricytochrome c <=> Pyruvate + 2 Ferrocytochrome c + 2 H+ (R00196, EC 1.1.2.3). Catalysed by L-lactate dehydrogenase (cytochrome): lldD (AOC03_09580).
- Acetate <=> Acetyl adenylate. ATP + Acetate <=> Diphosphate + Acetyl adenylate (R00316, EC 6.2.1.1). Catalysed by acetyl-CoA synthetase: AOC03_07435.
- Acetyl adenylate <=> Acetyl-CoA. Acetyl adenylate + CoA <=> AMP + Acetyl-CoA (R00236, EC 6.2.1.1). Catalysed by acetyl-CoA synthetase: AOC03_07435.
- Acetaldehyde <=> Acetate. Acetaldehyde + NAD+ + H2O <=> Acetate + NADH + H+ (R00710, EC 1.2.1.3). Catalysed by aldehyde dehydrogenase (NAD+): AOC03_11820; alcohol / (R,R)-butanediol / aldehyde dehydrogenase: AOC03_05590.
- Acetaldehyde <=> Acetate. Acetaldehyde + NADP+ + H2O <=> Acetate + NADPH + H+ (R00711, EC 1.2.1.-). Catalysed by aldehyde dehydrogenase: AOC03_09795.
- Pyruvate <=> Acetyl-CoA. Pyruvate + CoA + NAD+ <=> Acetyl-CoA + CO2 + NADH + H+ (R00209, EC 1.2.1.104). Catalysed by pyruvate dehydrogenase E1 component: aceE (AOC03_11185); dihydrolipoyl dehydrogenase: AOC03_06975, AOC03_10330; pyruvate dehydrogenase E2 component (dihydrolipoyllysine-residue acetyltransferase): AOC03_11190.
- Pyruvate <=> L-Cysteine. L-Cysteine + H2O <=> Hydrogen sulfide + Pyruvate + Ammonia (R00782, EC 4.4.1.13). Catalysed by cysteine-S-conjugate beta-lyase: AOC03_06495.
- L-Cystine <=> Thiocysteine. L-Cystine + H2O <=> Pyruvate + Ammonia + Thiocysteine (R02408, EC 4.4.1.13). Catalysed by cysteine-S-conjugate beta-lyase: AOC03_06495.
- L-Cysteate <=> 3-Sulfopyruvate. L-Cysteate + 2-Oxoglutarate <=> 3-Sulfopyruvate + L-Glutamate (R02433, EC 2.6.1.1). Catalysed by aspartate aminotransferase: AOC03_10095.
- L-Cysteate <=> Pyruvate. L-Cysteate + H2O <=> Pyruvate + HSO3- + Ammonia (R07634, EC 4.4.1.25). Catalysed by L-cysteate sulfo-lyase: AOC03_09170.

Name of this pathway: Metabolic pathways - Psychrobacter urativorans
KEGG pathway pur01100
